A KEGG organism pathway
Organism: Leifsonia sp. ZF2019 (Prokaryotes > Bacteria > Actinomycetota > Leifsonia)
Projected from a reference pathway through KEGG orthologs, so not all of it need apply to this organism.
Only part of this genome's gene assignments is listed here.

Reactions:
6-Aminohexanoate cyclic oligomer => [N-(6-Aminohexanoyl)]n. 6-Aminohexanoate cyclic oligomer + H2O <=> [N-(6-Aminohexanoyl)]n (R10978, EC 3.5.1.117). Catalysed by 6-aminohexanoate-oligomer endohydrolase: IT072_16575, IT072_16580.
[N-(6-Aminohexanoyl)]n <=> N-(6-Aminohexanoyl)-6-aminohexanoate (R10979, EC 3.5.1.117). Catalysed by 6-aminohexanoate-oligomer endohydrolase: IT072_16575, IT072_16580.

The pathway described above: Caprolactam degradation - Leifsonia sp. ZF2019
KEGG pathway leiz00930
Class: Metabolism > Xenobiotics biodegradation and metabolism
